heterolactic fermentation in Lactobacillus johnsonii ATCC 33200
Subsystem of Generated by homology with MetaCyc database (JunGeng/Microbiota-D3), a genome-scale metabolic model of Lactobacillus johnsonii ATCC 33200. It holds 16 reactions and 19 genes.

1. L-lactate dehydrogenase (L-LACTATE-DEHYDROGENASE-RXN), EC 1.1.1.27
   (S)-lactate + NAD+ <=> NADH + H+ + pyruvate  (system)
   Genes: H0I41_RS07555 or WP_004895145.1 or WP_004895924.1
   Rhea 23447; KEGG R00703

2. D-lactate dehydrogenase (DLACTDEHYDROGNAD-RXN), EC 1.1.1.28
   NADH + H+ + pyruvate => (R)-lactate + NAD+  (system)
   Genes: WP_004896265.1
   Rhea 16371; KEGG R00704

3. 2,3-bisphosphoglycerate-dependent phosphoglycerate mutase (RXN-15513), EC 5.4.2.11
   2-phospho-D-glycerate <=> 3-phospho-D-glycerate  (system)
   Genes: H0I41_RS00915 or WP_034525268.1

4. phosphoglycerate kinase;3-phosphoglycerate kinase (PHOSGLYPHOS-RXN), EC 2.7.2.3
   ATP + 3-phospho-D-glycerate <=> ADP + 3-phospho-D-glyceroyl-phosphate  (system)
   Genes: WP_004893954.1
   Rhea 14804; KEGG R01512

5. glyceraldehyde-3-phosphate dehydrogenase;NAD-dependent glyceraldehyde-3-phosphate dehydrogenase;NAD+-dependent glyceraldehyde-3-phosphate dehydrogenase;glyceraldehyde 3-phosphate dehydrogenase (GAPOXNPHOSPHN-RXN), EC 1.2.1.12
   D-glyceraldehyde 3-phosphate + NAD+ + phosphate <=> 3-phospho-D-glyceroyl-phosphate + NADH + H+  (system)
   Genes: gap
   Rhea 10303; KEGG R01061

6. glucokinase;alpha-D-glucopyranose 6-kinase;ATP:D-glucose 6-phosphotransferase;hexokinase (GLUCOKIN-RXN), EC 2.7.1.1, 2.7.1.2
   ATP + D-Glucose => ADP + D-glucose-6-phosphate + H+  (system)
   Genes: WP_034525282.1
   Rhea 17825; KEGG R01786, R00299

7. glucose-6-phosphate dehydrogenase;glucose-6-phosphate 1-dehydrogenase;NADP+-dependent glucose-6-phosphate dehydrogenase (GLU6PDEHYDROG-RXN), EC 1.1.1.49
   D-glucose-6-phosphate + NADP+ => 6-phospho D-glucono-1,5-lactone + NADPH + H+  (system)
   Genes: WP_004895677.1
   Rhea 15842; KEGG R02736

8. phosphohexose isomerase;phosphoglucose isomerase;glucose-6-phosphate isomerase;Glucose-6-phosphate isomerase;glucose 6-phosphate isomerase (PGLUCISOM-RXN), EC 5.3.1.9
   D-glucose-6-phosphate <=> beta-D-fructofuranose 6-phosphate  (system)
   Genes: WP_004894083.1
   Rhea 11819; KEGG R00771

9. fructokinase;ATP:D-fructose 6-phosphotransferase;manno(fructo)kinase (FRUCTOKINASE-RXN), EC 2.7.1.4
   ATP + beta-D-fructofuranose => ADP + beta-D-fructofuranose 6-phosphate + H+  (system)
   Genes: WP_004896322.1
   Rhea 16126; KEGG R00760

10. alcohol dehydrogenase;ethanol dehydrogenase;NAD-dependent alcohol dehydrogenase;ethanol:NAD+ oxidoreductase (ALCOHOL-DEHYDROG-RXN), EC 1.1.1.1
   ethanol + NAD+ <=> acetaldehyde + NADH + H+  (system)
   Genes: WP_004893369.1
   Rhea 25293; KEGG R00754

11. acetaldehyde dehydrogenase (acylating);acetaldehyde dehydrogenase (acetylating);acylating aldehyde dehydrogenase (ACETALD-DEHYDROG-RXN), EC 1.2.1.10
   acetaldehyde + CoA + NAD+ <=> acetyl-CoA + NADH + H+  (system)
   Genes: WP_004893369.1
   Rhea 23291; KEGG R00228

12. phosphate acetyltransferase;phosphotransacetylase (PHOSACETYLTRANS-RXN), EC 2.3.1.8
   acetyl-CoA + phosphate <=> acetyl phosphate + CoA  (system)
   Genes: WP_004893980.1
   Rhea 19524; KEGG R00230

13. enolase;phosphoglycerate enolase;phosphopyruvate hydratase (2PGADEHYDRAT-RXN), EC 4.2.1.11
   2-phospho-D-glycerate <=> phosphoenolpyruvate + H2O  (system)
   Genes: WP_004893959.1 or WP_004895162.1
   Rhea 10167; KEGG R00658

14. pyruvate kinase (PEPDEPHOS-RXN), EC 2.7.1.40
   ADP + phosphoenolpyruvate + H+ => ATP + pyruvate  (system)
   Genes: WP_004894478.1
   Rhea 18157; KEGG R00200

15. ribulose-phosphate 3-epimerase;ribulose phosphate 3-epimerase;pentose-5-phosphate 3-epimerase (RIBULP3EPIM-RXN), EC 5.1.3.1
   D-ribulose 5-phosphate <=> D-xylulose 5-phosphate  (system)
   Genes: WP_004895342.1
   Rhea 13680; KEGG R01529

16. xylulose-5-phosphate phosphoketolase;D-xylulose-5-phosphate D-glyceraldehyde-3-phosphate-lyase (adding phosphate acetyl-phosphate-forming);D-xylulose 5-phosphate phosphoketolase (PHOSPHOKETOLASE-RXN), EC 4.1.2.9
   phosphate + D-xylulose 5-phosphate => acetyl phosphate + D-glyceraldehyde 3-phosphate + H2O  (system)
   Genes: WP_004895422.1
   Rhea 10469; KEGG R01621